D-Glutamine and D-glutamate metabolism in Porphyromonas gingivalis ATCC 33277
Subsystem of 431947.7 (emmamglass/PATHGENN), a genome-scale metabolic model of Porphyromonas gingivalis ATCC 33277. It holds 3 reactions and 3 genes.
The model file names no subsystems; reactions are grouped by the subsystem or pathway that their identifiers have in BiGG, VMH, KEGG or MetaCyc, so a group may be only a fragment of its pathway.
The model names genes by KEGG entries, such as pgn:PGN_0739. These are probably homologs, not this organism's own genes.

1. Glutamate Racemase, EC 5.1.1.3
   L-Glutamate <=> D-Glutamate  (cytosol)
   Genes: pgn:PGN_0739

2. UDP-N-acetylmuramoyl-L-alanine:D-glutamate ligase(ADP-forming), EC 6.3.2.9
   UDP-N-acetylmuramoyl-L-alanine + D-Glutamate + ATP => UDP-N-acetylmuramoyl-L-alanyl-D-glutamate + ADP + Phosphate + H+  (cytosol)
   Genes: pgn:PGN_0625

3. UDP-N-acetylmuramate:L-alanine ligase (ADP-forming), EC 6.3.2.8
   ATP + L-Alanine + UDP-MurNAc => ADP + Phosphate + H+ + UDP-N-acetylmuramoyl-L-alanine  (cytosol)
   Genes: pgn:PGN_0628

Genes: pgn:PGN_0625, pgn:PGN_0739, pgn:PGN_0628